A KEGG organism pathway
Organism: Mesobacillus jeotgali (Prokaryotes > Bacteria > Bacilli > Mesobacillus)
Projected from a reference pathway through KEGG orthologs, so not all of it need apply to this organism.

Reaction sequence 1:
1) ADP => dADP. dADP + Thioredoxin disulfide + H2O <=> Thioredoxin + ADP (R02017, EC 1.17.4.1). Catalysed by ribonucleoside-diphosphate reductase alpha chain: FOF60_02030; ribonucleoside-diphosphate reductase beta chain: FOF60_02035, FOF60_12325.
2) dADP <=> dATP. ATP + dADP <=> ADP + dATP (R01137, EC 2.7.4.6). Catalysed by nucleoside-diphosphate kinase: ndk (FOF60_16055).
3) New starting compound: GDP => dGDP. dGDP + Thioredoxin disulfide + H2O <=> GDP + Thioredoxin (R02019, EC 1.17.4.1). Catalysed by ribonucleoside-diphosphate reductase alpha chain: FOF60_02030; ribonucleoside-diphosphate reductase beta chain: FOF60_02035, FOF60_12325.
4) dGDP <=> dGTP. ATP + dGDP <=> ADP + dGTP (R01857, EC 2.7.4.6). Catalysed by nucleoside-diphosphate kinase: ndk.
5) New starting compound: CDP => dCDP. dCDP + Thioredoxin disulfide + H2O <=> Thioredoxin + CDP (R02024, EC 1.17.4.1). Catalysed by ribonucleoside-diphosphate reductase alpha chain: FOF60_02030; ribonucleoside-diphosphate reductase beta chain: FOF60_02035, FOF60_12325.
6) dCDP <=> dCTP. ATP + dCDP <=> ADP + dCTP (R02326, EC 2.7.4.6). Catalysed by nucleoside-diphosphate kinase: ndk.
7) New starting compound: UDP <=> dUDP. dUDP + Thioredoxin disulfide + H2O <=> Thioredoxin + UDP (R02018, EC 1.17.4.1). Catalysed by ribonucleoside-diphosphate reductase alpha chain: FOF60_02030; ribonucleoside-diphosphate reductase beta chain: FOF60_02035, FOF60_12325.
8) dUDP <=> dUTP. ATP + dUDP <=> ADP + dUTP (R02331, EC 2.7.4.6). Catalysed by nucleoside-diphosphate kinase: ndk.

Reaction sequence 2:
1) IMP => Xanthosine 5'-phosphate. IMP + NAD+ + H2O <=> Xanthosine 5'-phosphate + NADH + H+ (R01130, EC 1.1.1.205). Catalysed by IMP dehydrogenase: guaB (FOF60_00080).
2) Xanthosine 5'-phosphate => GMP. ATP + Xanthosine 5'-phosphate + Ammonia <=> AMP + Diphosphate + GMP (R01230, EC 6.3.5.2). Catalysed by GMP synthase (glutamine-hydrolysing): guaA (FOF60_01545). Alternatively: ATP + Xanthosine 5'-phosphate + L-Glutamine + H2O <=> AMP + Diphosphate + GMP + L-Glutamate (R01231, EC 6.3.5.2). Catalysed by GMP synthase (glutamine-hydrolysing): guaA.
3) GMP <=> GDP. ATP + GMP <=> ADP + GDP (R00332, EC 2.7.4.8). Catalysed by guanylate kinase: gmk (FOF60_08470).
4) GDP <=> GTP. ATP + GDP <=> ADP + GTP (R00330, EC 2.7.4.6). Catalysed by nucleoside-diphosphate kinase: ndk.

Reaction sequence 3:
1) UMP <=> UDP. ATP + UMP <=> ADP + UDP (R00158, EC 2.7.4.22). Catalysed by uridylate kinase: pyrH (FOF60_08895).
2) UDP <=> UTP. ATP + UDP <=> ADP + UTP (R00156, EC 2.7.4.6). Catalysed by nucleoside-diphosphate kinase: ndk.
3) UTP => CTP. ATP + UTP + Ammonia <=> ADP + Orthophosphate + CTP (R00571, EC 6.3.4.2). Catalysed by CTP synthase: FOF60_23445. Alternatively: ATP + UTP + L-Glutamine + H2O <=> ADP + Orthophosphate + CTP + L-Glutamate (R00573, EC 6.3.4.2). Catalysed by CTP synthase: FOF60_23445.
4) CTP <=> CDP. ATP + CDP <=> ADP + CTP (R00570, EC 2.7.4.6). Catalysed by nucleoside-diphosphate kinase: ndk.

Reaction sequence 4:
1) IMP => N6-(1,2-Dicarboxyethyl)-AMP. GTP + IMP + L-Aspartate <=> GDP + Orthophosphate + N6-(1,2-Dicarboxyethyl)-AMP (R01135, EC 6.3.4.4). Catalysed by adenylosuccinate synthase: FOF60_24240.
2) N6-(1,2-Dicarboxyethyl)-AMP => AMP. N6-(1,2-Dicarboxyethyl)-AMP <=> Fumarate + AMP (R01083, EC 4.3.2.2). Catalysed by adenylosuccinate lyase: purB (FOF60_01640).
3) AMP <=> ADP. ATP + AMP <=> 2 ADP (R00127, EC 2.7.4.3). Catalysed by adenylate kinase: FOF60_00775.
4) ADP <=> ATP. ATP + NDP <=> ADP + Nucleoside triphosphate (R00331, EC 2.7.4.6). Catalysed by nucleoside-diphosphate kinase: ndk.

Reaction sequence 5 (genes listed for only part of it):
1) UDP <=> dUDP. Reaction R02018 (FOF60_02030, FOF60_02035, FOF60_12325), as in step 7 of reaction sequence 1.
2) dUDP <=> dUTP. Reaction R02331 (ndk), as in step 8 of reaction sequence 1.
3) dUTP => dUMP. Reaction R02100. No gene is listed for this step.
4) dUMP => dTMP. dUMP + 5,10-Methylenetetrahydrofolate <=> Dihydrofolate + dTMP (R02101, EC 2.1.1.45). Catalysed by thymidylate synthase: FOF60_15500.
5) dTMP => dTDP. ATP + dTMP <=> ADP + dTDP (R02094, EC 2.7.4.9). Catalysed by dTMP kinase: tmk (FOF60_00200).
6) dTDP <=> dTTP. ATP + dTDP <=> ADP + dTTP (R02093, EC 2.7.4.6). Catalysed by nucleoside-diphosphate kinase: ndk.

Reaction sequence 6 (genes listed for only part of it):
1) AMP => IMP. Reaction R00181. No gene is listed for this step.
2) IMP => Inosine. IMP + H2O <=> Inosine + Orthophosphate (R01126, EC 3.1.3.5). Catalysed by 2',3'-cyclic-nucleotide 2'-phosphodiesterase / 3'-nucleotidase / 5'-nucleotidase: FOF60_03950.
3) From the substrate of step 1: AMP => Adenosine. AMP + H2O <=> Adenosine + Orthophosphate (R00183, EC 3.1.3.5). Catalysed by 2',3'-cyclic-nucleotide 2'-phosphodiesterase / 3'-nucleotidase / 5'-nucleotidase: FOF60_03950.
4) Adenosine => Inosine. Adenosine + H2O <=> Inosine + Ammonia (R01560, EC 3.5.4.4). Catalysed by purine-nucleoside/S-methyl-5'-thioadenosine phosphorylase / adenosine deaminase: pgeF (FOF60_08335).
5) Inosine <=> Hypoxanthine. Inosine + Orthophosphate <=> Hypoxanthine + alpha-D-Ribose 1-phosphate (R01863, EC 2.4.2.1). Catalysed by purine-nucleoside phosphorylase: FOF60_16430; purine-nucleoside phosphorylase: deoD (FOF60_15295); purine-nucleoside/S-methyl-5'-thioadenosine phosphorylase / adenosine deaminase: pgeF.
6) Hypoxanthine => Xanthine. Reaction R01768 or R01769. No gene is listed for this step.
7) Xanthine => Urate. Reaction R02103 or R02107. No gene is listed for this step.

Reaction sequence 7 (genes listed for only part of it):
1) GMP => Guanosine. GMP + H2O <=> Guanosine + Orthophosphate (R01227, EC 3.1.3.5). Catalysed by 2',3'-cyclic-nucleotide 2'-phosphodiesterase / 3'-nucleotidase / 5'-nucleotidase: FOF60_03950.
2) Guanosine <=> Guanine. Guanosine + Orthophosphate <=> Guanine + alpha-D-Ribose 1-phosphate (R02147, EC 2.4.2.1). Catalysed by purine-nucleoside phosphorylase: FOF60_16430; purine-nucleoside phosphorylase: deoD; purine-nucleoside/S-methyl-5'-thioadenosine phosphorylase / adenosine deaminase: pgeF.
3) Guanine => Xanthine. Reaction R01676. No gene is listed for this step.
4) Xanthine => Urate. Reaction R02103 or R02107. No gene is listed for this step.

Further reactions:
* Adenine <=> AMP. AMP + Diphosphate <=> Adenine + 5-Phospho-alpha-D-ribose 1-diphosphate (R00190, EC 2.4.2.7). Catalysed by adenine phosphoribosyltransferase: FOF60_17810.
* Adenine => Hypoxanthine. Adenine + H2O <=> Hypoxanthine + Ammonia (R01244, EC 3.5.4.2). Catalysed by adenine deaminase: FOF60_01695.
* Hypoxanthine => IMP. IMP + Diphosphate <=> Hypoxanthine + 5-Phospho-alpha-D-ribose 1-diphosphate (R01132, EC 2.4.2.8). Catalysed by hypoxanthine phosphoribosyltransferase: hpt (FOF60_00415).
* Deoxyguanosine => dGMP. ATP + Deoxyguanosine <=> ADP + dGMP (R01967, EC 2.7.1.113). Catalysed by deoxyguanosine kinase: FOF60_00115.
* dGMP => Deoxyguanosine. dGMP + H2O <=> Deoxyguanosine + Orthophosphate (R01968, EC 3.1.3.5). Catalysed by 2',3'-cyclic-nucleotide 2'-phosphodiesterase / 3'-nucleotidase / 5'-nucleotidase: FOF60_03950.
* Deoxyguanosine <=> Guanine. Deoxyguanosine + Orthophosphate <=> Guanine + 2-Deoxy-D-ribose 1-phosphate (R01969, EC 2.4.2.1). Catalysed by purine-nucleoside phosphorylase: FOF60_16430; purine-nucleoside phosphorylase: deoD.
* Guanine => GMP. GMP + Diphosphate <=> Guanine + 5-Phospho-alpha-D-ribose 1-diphosphate (R01229, EC 2.4.2.22, 2.4.2.8). Catalysed by hypoxanthine phosphoribosyltransferase: hpt; xanthine phosphoribosyltransferase: FOF60_09750.
* dGMP <=> dGDP. ATP + dGMP <=> ADP + dGDP (R02090, EC 2.7.4.8). Catalysed by guanylate kinase: gmk.
* Uracil => UMP. UMP + Diphosphate <=> Uracil + 5-Phospho-alpha-D-ribose 1-diphosphate (R00966, EC 2.4.2.9). Catalysed by uracil phosphoribosyltransferase: upp (FOF60_23320); pyrimidine operon attenuation protein / uracil phosphoribosyltransferase: pyrR (FOF60_08385).
* UMP => Uridine. UMP + H2O <=> Uridine + Orthophosphate (R00963, EC 3.1.3.5). Catalysed by 2',3'-cyclic-nucleotide 2'-phosphodiesterase / 3'-nucleotidase / 5'-nucleotidase: FOF60_03950.
* Uridine => UMP. ATP + Uridine <=> ADP + UMP (R00964, EC 2.7.1.48). Catalysed by uridine kinase: FOF60_09550, udk (FOF60_17675).
* Uridine => UMP. GTP + Uridine <=> GDP + UMP (R00968, EC 2.7.1.48). Catalysed by uridine kinase: FOF60_09550, udk.
* Uridine <=> Uracil. Uridine + Orthophosphate <=> Uracil + alpha-D-Ribose 1-phosphate (R01876, EC 2.4.2.2). Catalysed by pyrimidine-nucleoside phosphorylase: FOF60_16425.
* CMP => Cytidine. CMP + H2O <=> Cytidine + Orthophosphate (R00511, EC 3.1.3.5). Catalysed by 2',3'-cyclic-nucleotide 2'-phosphodiesterase / 3'-nucleotidase / 5'-nucleotidase: FOF60_03950.
* Cytidine => CMP. ATP + Cytidine <=> ADP + CMP (R00513, EC 2.7.1.48). Catalysed by uridine kinase: FOF60_09550, udk.
* CMP <=> CDP. ATP + CMP <=> ADP + CDP (R00512, EC 2.7.4.25). Catalysed by CMP/dCMP kinase: cmk (FOF60_16150).
* Cytidine => CMP. GTP + Cytidine <=> GDP + CMP (R00517, EC 2.7.1.48). Catalysed by uridine kinase: FOF60_09550, udk.
* Cytidine => Uridine. Cytidine + H2O <=> Uridine + Ammonia (R01878, EC 3.5.4.5). Catalysed by cytidine deaminase: FOF60_11120, FOF60_18685.
* Cytidine <=> Cytosine. Cytidine + Orthophosphate <=> Cytosine + alpha-D-Ribose 1-phosphate (R02296, EC 2.4.2.2). Catalysed by pyrimidine-nucleoside phosphorylase: FOF60_16425.
* dCMP => dUMP. dCMP + H2O <=> dUMP + Ammonia (R01663, EC 3.5.4.12). Catalysed by dCMP deaminase: FOF60_17520.
* dUMP => dUDP. ATP + dUMP <=> ADP + dUDP (R02098, EC 2.7.4.9). Catalysed by dTMP kinase: tmk.
* dUMP => Deoxyuridine. dUMP + H2O <=> Deoxyuridine + Orthophosphate (R02102, EC 3.1.3.5). Catalysed by 2',3'-cyclic-nucleotide 2'-phosphodiesterase / 3'-nucleotidase / 5'-nucleotidase: FOF60_03950.
* Deoxyuridine => dUMP. ATP + Deoxyuridine <=> ADP + dUMP (R02099, EC 2.7.1.21). Catalysed by thymidine kinase: FOF60_23400.
* dCMP => Deoxycytidine. dCMP + H2O <=> Deoxycytidine + Orthophosphate (R01664, EC 3.1.3.5). Catalysed by 2',3'-cyclic-nucleotide 2'-phosphodiesterase / 3'-nucleotidase / 5'-nucleotidase: FOF60_03950.
* Deoxycytidine => dCMP. ATP + Deoxycytidine <=> ADP + dCMP (R01666, EC 2.7.1.74). Catalysed by deoxyadenosine/deoxycytidine kinase: FOF60_00110.
* dCMP <=> dCDP. ATP + dCMP <=> ADP + dCDP (R01665, EC 2.7.4.25). Catalysed by CMP/dCMP kinase: cmk.
* Deoxycytidine => Deoxyuridine. Deoxycytidine + H2O <=> Deoxyuridine + Ammonia (R02485, EC 3.5.4.5). Catalysed by cytidine deaminase: FOF60_11120, FOF60_18685.
* dTMP => Thymidine. dTMP + H2O <=> Thymidine + Orthophosphate (R01569, EC 3.1.3.5). Catalysed by 2',3'-cyclic-nucleotide 2'-phosphodiesterase / 3'-nucleotidase / 5'-nucleotidase: FOF60_03950.
* Thymidine => dTMP. ATP + Thymidine <=> ADP + dTMP (R01567, EC 2.7.1.21). Catalysed by thymidine kinase: FOF60_23400.
* Thymidine <=> Thymine. Thymidine + Orthophosphate <=> Thymine + 2-Deoxy-D-ribose 1-phosphate (R01570, EC 2.4.2.2). Catalysed by pyrimidine-nucleoside phosphorylase: FOF60_16425.
* Inosine => Hypoxanthine. Inosine + H2O <=> Hypoxanthine + D-Ribose (R01770, EC 3.2.2.1). Catalysed by purine nucleosidase: FOF60_12610, FOF60_15450.
* Adenosine => Adenine. Adenosine + H2O <=> Adenine + D-Ribose (R01245, EC 3.2.2.1). Catalysed by purine nucleosidase: FOF60_12610, FOF60_15450.
* Adenosine <=> Adenine. Adenosine + Orthophosphate <=> Adenine + alpha-D-Ribose 1-phosphate (R01561, EC 2.4.2.1). Catalysed by purine-nucleoside phosphorylase: FOF60_16430; purine-nucleoside phosphorylase: deoD; purine-nucleoside/S-methyl-5'-thioadenosine phosphorylase / adenosine deaminase: pgeF.
* Xanthine => Xanthosine 5'-phosphate. Xanthosine 5'-phosphate + Diphosphate <=> Xanthine + 5-Phospho-alpha-D-ribose 1-diphosphate (R02142, EC 2.4.2.22, 2.4.2.8). Catalysed by hypoxanthine phosphoribosyltransferase: hpt; xanthine phosphoribosyltransferase: FOF60_09750.
* Xanthosine 5'-phosphate => Xanthosine. Xanthosine 5'-phosphate + H2O <=> Xanthosine + Orthophosphate (R02719, EC 3.1.3.5). Catalysed by 2',3'-cyclic-nucleotide 2'-phosphodiesterase / 3'-nucleotidase / 5'-nucleotidase: FOF60_03950.
* Xanthosine => Xanthine. Xanthosine + H2O <=> Xanthine + D-Ribose (R02143, EC 3.2.2.1). Catalysed by purine nucleosidase: FOF60_12610, FOF60_15450.
* Xanthosine <=> Xanthine. Xanthosine + Orthophosphate <=> Xanthine + alpha-D-Ribose 1-phosphate (R02297, EC 2.4.2.1). Catalysed by purine-nucleoside phosphorylase: FOF60_16430; purine-nucleoside phosphorylase: deoD.
* Guanosine => Guanine. Guanosine + H2O <=> Guanine + D-Ribose (R01677, EC 3.2.2.1). Catalysed by purine nucleosidase: FOF60_12610, FOF60_15450.
* XTP => Xanthosine 5'-phosphate. XTP + H2O <=> Xanthosine 5'-phosphate + Diphosphate (R02720, EC 3.6.1.66). Catalysed by XTP/dITP diphosphohydrolase: FOF60_18245.
* dIDP <=> dITP. ATP + dIDP <=> ADP + dITP (R03530, EC 2.7.4.6). Catalysed by nucleoside-diphosphate kinase: ndk.
* dITP => 2'-Deoxyinosine 5'-phosphate. dITP + H2O <=> 2'-Deoxyinosine 5'-phosphate + Diphosphate (R03531, EC 3.6.1.66). Catalysed by XTP/dITP diphosphohydrolase: FOF60_18245.
* 2'-Deoxyinosine 5'-phosphate => Deoxyinosine. 2'-Deoxyinosine 5'-phosphate + H2O <=> Deoxyinosine + Orthophosphate (R12958, EC 3.1.3.5). Catalysed by 2',3'-cyclic-nucleotide 2'-phosphodiesterase / 3'-nucleotidase / 5'-nucleotidase: FOF60_03950.
* Deoxyinosine <=> Hypoxanthine. Deoxyinosine + Orthophosphate <=> Hypoxanthine + 2-Deoxy-D-ribose 1-phosphate (R02748, EC 2.4.2.1). Catalysed by purine-nucleoside phosphorylase: FOF60_16430; purine-nucleoside phosphorylase: deoD.
* XTP => XDP. XTP + H2O <=> XDP + Orthophosphate (R12589, EC 3.6.1.73). Catalysed by inosine/xanthosine triphosphatase: FOF60_18955.
* ITP => IDP. ITP + H2O <=> IDP + Orthophosphate (R00719, EC 3.6.1.73). Catalysed by inosine/xanthosine triphosphatase: FOF60_18955.
* IDP <=> ITP. ATP + IDP <=> ADP + ITP (R00722, EC 2.7.4.6). Catalysed by nucleoside-diphosphate kinase: ndk.
* dAMP <=> dADP. ATP + dAMP <=> ADP + dADP (R01547, EC 2.7.4.3). Catalysed by adenylate kinase: FOF60_00775.
* dAMP => Deoxyadenosine. dAMP + H2O <=> Deoxyadenosine + Orthophosphate (R02088, EC 3.1.3.5). Catalysed by 2',3'-cyclic-nucleotide 2'-phosphodiesterase / 3'-nucleotidase / 5'-nucleotidase: FOF60_03950.
* Deoxyadenosine => dAMP. ATP + Deoxyadenosine <=> ADP + dAMP (R02089, EC 2.7.1.76). Catalysed by deoxyadenosine/deoxycytidine kinase: FOF60_00110.
* Deoxyadenosine <=> Adenine. Deoxyadenosine + Orthophosphate <=> Adenine + 2-Deoxy-D-ribose 1-phosphate (R02557, EC 2.4.2.1). Catalysed by purine-nucleoside phosphorylase: FOF60_16430; purine-nucleoside phosphorylase: deoD.

Name of this pathway: Nucleotide metabolism - Mesobacillus jeotgali
KEGG pathway mjo01232
Class: Pathway map

Modules complete in this genome:
* Adenine ribonucleotide biosynthesis, IMP => ADP,ATP (M00049)
* Guanine ribonucleotide biosynthesis, IMP => GDP,GTP (M00050)
* Pyrimidine ribonucleotide biosynthesis, UMP => UDP/UTP,CDP/CTP (M00052)
* Deoxyribonucleotide biosynthesis, ADP/GDP/CDP/UDP => dATP/dGTP/dCTP/dUTP (M00053)
